Carbon fixation in photosynthetic organisms in Salmonella typhimurium (strain ATCC 68169 / UK-1)
Subsystem of Path2Models BMID000000140576, a genome-scale metabolic model of Salmonella typhimurium (strain ATCC 68169 / UK-1). It holds 20 reactions and 46 genes.
The model assigns no subsystems; reactions are grouped by the KEGG pathway of their KEGG reaction, so a group may be only a fragment of its pathway. Arrows are two-way because the pipeline did not curate directions.

- D-fructofuranose 1,6-bisphosphate(4-) <-> D-glyceraldehyde 3-phosphate + glycerone phosphate in the intracellular. D-fructose-1,6-bisphosphate D-glyceraldehyde-3-phosphate-lyase (glycerone-phosphate-forming) (EC 4.1.2.13), encoded by STMUK_2170 or STMUK_3056 or MetaCyc_GH9O_692_MONOMER or MetaCyc_GH9O_880_MONOMER or MetaCyc_GH9O_3619_MONOMER or MetaCyc_GH9O_3816_MONOMER or MetaCyc_GH9O_4688_MONOMER or MetaCyc_GH9O_4971_MONOMER or MetaCyc_GH9O_5042_MONOMER. KEGG R01068, R01070.
- H(+) + NADH(2-) + 3-phosphonato-D-glyceroyl phosphate(4-) <-> D-glyceraldehyde 3-phosphate + NAD(+) + phosphate in the intracellular. D-glyceraldehyde-3-phosphate:NAD+ oxidoreductase (phosphorylating) (EC 1.2.1.12, 1.2.1.13, 1.2.1.59), encoded by STMUK_1257 or MetaCyc_GH9O_3818_MONOMER. KEGG R01061.
- glycerone phosphate <-> D-glyceraldehyde 3-phosphate in the intracellular. D-glyceraldehyde-3-phosphate aldose-ketose-isomerase (EC 5.3.1.1), encoded by STMUK_4066 or MetaCyc_GH9O_5045_MONOMER. KEGG R01015.
- sedoheptulose 7-phosphate(2-) + D-glyceraldehyde 3-phosphate <-> D-xylulose 5-phosphate(2-) + D-ribose 5-phosphate in the intracellular. Sedoheptulose-7-phosphate:D-glyceraldehyde-3-phosphate glycolaldehyde transferase (EC 2.2.1.1), encoded by STMUK_2370 or STMUK_2371 or STMUK_2506 or STMUK_3064 or MetaCyc_GH9O_476_MONOMER or MetaCyc_GH9O_3825_MONOMER. KEGG R01641.
- D-ribulose 5-phosphate(2-) <-> D-ribose 5-phosphate in the intracellular. D-ribose-5-phosphate aldose-ketose-isomerase (EC 5.3.1.20, 5.3.1.6), encoded by STMUK_3051 or MetaCyc_GH9O_3808_MONOMER. KEGG R01056.
- D-xylulose 5-phosphate(2-) <-> D-ribulose 5-phosphate(2-) in the intracellular. D-Ribulose-5-phosphate 3-epimerase (EC 5.1.3.1), encoded by STMUK_3469 or STMUK_4065 or MetaCyc_GH9O_4323_MONOMER. KEGG R01529.
- H(+) + D-ribulose 1,5-bisphosphate(4-) + ADP <-> D-ribulose 5-phosphate(2-) + ATP in the intracellular. ATP:D-ribulose-5-phosphate 1-phosphotransferase (EC 2.7.1.19), encoded by STMUK_3450. KEGG R01523.
- D-xylulose 5-phosphate(2-) + D-erythrose 4-phosphate(2-) <-> D-glyceraldehyde 3-phosphate + beta-D-fructofuranose 6-phosphate(2-) in the intracellular. D-Fructose 6-phosphate:D-glyceraldehyde-3-phosphate glycolaldehyde transferase (EC 2.2.1.1), encoded by STMUK_2370 or STMUK_2371 or STMUK_2506 or STMUK_3064 or MetaCyc_GH9O_476_MONOMER or MetaCyc_GH9O_3825_MONOMER. KEGG R01067, R01830.
- H(+) + 3-phosphonato-D-glyceroyl phosphate(4-) + NADPH <-> NADP(+) + D-glyceraldehyde 3-phosphate + phosphate in the intracellular. D-glyceraldehyde-3-phosphate:NADP+ oxidoreductase (phosphorylating) (EC 1.2.1.13, 1.2.1.59), encoded by STMUK_1257. KEGG R01063.
- CO(2) + pyruvate + NADPH <-> NADP(+) + (S)-malate in the intracellular. (S)-Malate:NADP+ oxidoreductase(oxaloacetate-decarboxylating) (EC 1.1.1.38, 1.1.1.39, 1.1.1.40, 4.1.1.3), encoded by STMUK_2504 or MetaCyc_GH9O_479_MONOMER or MetaCyc_GH9O_1730_MONOMER or MetaCyc_GH9O_4175_MONOMER. KEGG R00216.
- H(+) + NADH(2-) + oxaloacetate <-> NAD(+) + (S)-malate in the intracellular. (S)-malate:NAD+ oxidoreductase (EC 1.1.1.299, 1.1.1.37, 1.1.1.38), encoded by STMUK_3345. KEGG R00342.
- NAD(+) + (S)-malate <-> NADH(2-) + CO(2) + pyruvate in the intracellular. (S)-malate:NAD+ oxidoreductase (decarboxylating) (EC 1.1.1.38, 1.1.1.39, 1.1.1.40, 4.1.1.3), encoded by STMUK_1535 or STMUK_2504 or MetaCyc_GH9O_479_MONOMER or MetaCyc_GH9O_1730_MONOMER or MetaCyc_GH9O_4175_MONOMER. KEGG R00214.
- CO(2) + ADP + phosphoenolpyruvate <-> ATP + oxaloacetate in the intracellular. ATP:oxaloacetate carboxy-lyase (transphosphorylating;phosphoenolpyruvate-forming) (EC 4.1.1.49), encoded by STMUK_3486 or STMUK_4104 or MetaCyc_GH9O_4345_MONOMER or MetaCyc_GH9O_5094_MONOMER. KEGG R00341.
- H(+) + oxaloacetate + phosphate <-> CO(2) + H2O + phosphoenolpyruvate in the intracellular. phosphate:oxaloacetate carboxy-lyase (adding phosphate;phosphoenolpyruvate-forming) (EC 4.1.1.31), encoded by STMUK_4104 or STMUK_3486. KEGG R00345.
- H(+) + oxaloacetate + NADPH <-> NADP(+) + (S)-malate in the intracellular. (S)-malate:NADP+ oxidoreductase (EC 1.1.1.299, 1.1.1.82), encoded by STMUK_3345 or MetaCyc_GH9O_1730_MONOMER or MetaCyc_GH9O_4175_MONOMER. KEGG R00343.
- oxaloacetate + L-glutamate <-> 2-oxoglutarate + L-aspartate(1-) in the intracellular. L-Aspartate:2-oxoglutarate aminotransferase (EC 2.6.1.1), encoded by STMUK_2361 or MetaCyc_GH9O_5222_MONOMER. KEGG R00355.
- pyruvate + L-glutamate <-> 2-oxoglutarate + L-alanine zwitterion in the intracellular. L-Alanine:2-oxoglutarate aminotransferase (EC 2.6.1.2), encoded by STMUK_2361. KEGG R00258.
- H2O + D-fructofuranose 1,6-bisphosphate(4-) <-> beta-D-fructofuranose 6-phosphate(2-) + phosphate in the intracellular. D-Fructose-1,6-bisphosphate 1-phosphohydrolase (EC 3.1.3.11), encoded by STMUK_4070 or STMUK_4400 or STMUK_1293 or STMUK_3242 or STMUK_4047 or MetaCyc_GH9O_5050_MONOMER or MetaCyc_GH9O_5545_MONOMER. KEGG R00762, R04780.
- D-erythrose 4-phosphate(2-) + glycerone phosphate <-> sedoheptulose 1,7-bisphosphate(4-) in the intracellular. Sedoheptulose 1,7-bisphosphate D-glyceraldehyde-3-phosphate-lyase (EC 4.1.2.-, 4.1.2.13), encoded by STMUK_2170 or STMUK_3056. KEGG R01829.
- 3-phosphonato-D-glyceroyl phosphate(4-) + ADP <-> 3-phospho-D-glycerate + ATP in the intracellular. ATP:3-phospho-D-glycerate 1-phosphotransferase (EC 2.7.2.3), encoded by STMUK_3057 or MetaCyc_GH9O_3817_MONOMER. KEGG R01512.